Model Exported from COBRA Toolbox (emilpaulitz/PCM): MetaCyc:methylerythritol phosphate pathway II
Organism: an organism or community that the file does not name
8 reactions and 9 genes.

reaction | equation | compartment | EC | gene rule | PMID
R01123: isopentenyl-diphosphate Delta3-Delta2-isomerase | [PR0101] Isopentenyl_diphosphate ⇌ Dimethylallyl_diphosphate | chloroplast | 5.3.3.2 | lcl_AYRZ02000005.1_prot_PHT82534.1_1988 or lcl_AYRZ02000005.1_prot_PHT82535.1_1989 | -
DXPRI_h: 1-deoxy-D-xylulose-5-phosphate_isomeroreductase | NADP+ + 2-C-Methyl-D-erythritol_4-phosphate ⇌ NADPH + H+, proton + 1-Deoxy-D-xylulose_5-phosphate | chloroplast | 1.1.1.267 | lcl_AYRZ02000003.1_prot_PHT88181.1_3060 | -
R08210: dimethylallyl diphosphate:ferredoxin oxidoreductase | 2 H+, proton + 2 Reduced ferredoxin + [PR0101] 1-Hydroxy-2-methyl-2-butenyl_4-diphosphate → H2O, water + 2 Oxidized ferredoxin + Dimethylallyl_diphosphate | chloroplast | 1.17.7.4 | - | -
DXS_h: 1-deoxy-D-xylulose-5-phosphate_synthase | Pyruvate + H+, proton + Glyceraldehyde 3-phosphate → CO2, carbon dioxide + 1-Deoxy-D-xylulose_5-phosphate | chloroplast | 2.2.1.7 | lcl_AYRZ02000001.1_prot_PHT95029.1_2911 | -
MEPCT_h: 2-C-methyl-D-erythritol 4-phosphate cytidylyltransferase | Cytidine triphosphate + H+, proton + 2-C-Methyl-D-erythritol_4-phosphate ⇌ Diphosphate, Pyrophosphate + 4-Cytidine_5-diphospho-2-C-methyl-D-erythritol | chloroplast | 2.7.7.60 | - | -
CDPMEK_h: CDP-ME_kinase | Adenosine 5-triphosphate + 4-Cytidine_5-diphospho-2-C-methyl-D-erythritol → Adenosine 5-diphosphate + H+, proton + 2-Phospho-4-cytidine_5-diphospho-2-C-methyl-D-erythritol | chloroplast | 2.7.1.148 | T459_01837 | -
HMEPS_h: (E)-4-hydroxy-3-methylbut-2-enyl-diphosphate synthase | H+, proton + 2 Reduced ferredoxin + 2-C-Methyl-D-erythritol 2 4-cyclodiphosphate → H2O, water + 2 Oxidized ferredoxin + [PR0101] 1-Hydroxy-2-methyl-2-butenyl_4-diphosphate | chloroplast | 1.17.7.1 | T459_28778 or lcl_AYRZ02000011.1_prot_PHT69291.1_2112 | -
R05637: 2-Phospho-4-(cytidine 5'-diphospho)-2-C-methyl-D-erythritol CMP-lyase (cyclizing) | 2-Phospho-4-cytidine_5-diphospho-2-C-methyl-D-erythritol → Cytidine 5-monophosphate + 2-C-Methyl-D-erythritol 2 4-cyclodiphosphate | chloroplast | 4.6.1.12 | T459_00226 or lcl_AYRZ02000001.1_prot_PHT92344.1_226 | -

Genes: lcl_AYRZ02000005.1_prot_PHT82534.1_1988, lcl_AYRZ02000005.1_prot_PHT82535.1_1989, T459_00226, lcl_AYRZ02000001.1_prot_PHT92344.1_226, lcl_AYRZ02000001.1_prot_PHT95029.1_2911, lcl_AYRZ02000003.1_prot_PHT88181.1_3060, T459_01837, T459_28778, lcl_AYRZ02000011.1_prot_PHT69291.1_2112